Degradation of aromatic compounds - Novibacillus thermophilus
KEGG pathway ntr01220
Organism: Novibacillus thermophilus (Prokaryotes > Bacteria > Bacilli > Novibacillus)
Projected from a reference pathway through KEGG orthologs, so not all of it need apply to this organism.
Class: Pathway map

[Reactions]
- Catechol => 2-Hydroxymuconate semialdehyde. Catechol + Oxygen <=> 2-Hydroxymuconate semialdehyde (R00816, EC 1.13.11.2). Catalysed by catechol 2,3-dioxygenase: B0W44_16835.
- 4-Methylcatechol => 2-Hydroxy-5-methyl-cis,cis-muconic semialdehyde. 4-Methylcatechol + Oxygen <=> 2-Hydroxy-5-methyl-cis,cis-muconic semialdehyde (R05295, EC 1.13.11.2). Catalysed by catechol 2,3-dioxygenase: B0W44_16835.
- 2,3-Dihydroxytoluene => 2-Hydroxy-6-keto-2,4-heptadienoate. 2,3-Dihydroxytoluene + Oxygen <=> 2-Hydroxy-6-keto-2,4-heptadienoate (R04089, EC 1.13.11.2). Catalysed by catechol 2,3-dioxygenase: B0W44_16835.
- 3-Vinylcatechol => 2-Hydroxy-6-oxoocta-2,4,7-trienoate. 3-Vinylcatechol + Oxygen <=> 2-Hydroxy-6-oxoocta-2,4,7-trienoate (R05404, EC 1.13.11.2). Catalysed by catechol 2,3-dioxygenase: B0W44_16835.
